2702.492 (emmamglass/bacterialvaginosis_interactions): Cysteine and methionine metabolism
Organism: Gardnerella vaginalis
18 reactions and 19 genes.
The model file names no subsystems; reactions are grouped by the subsystem or pathway that their identifiers have in BiGG, VMH, KEGG or MetaCyc, so a group may be only a fragment of its pathway.
Gene identifiers with a prefix, such as gva:HMPREF0424_0141, appear to be sequence matches in KEGG and can belong to other species.

reaction | equation | compartment | EC | gene rule | PMID
rxn33981_c: Homoserine O-Succinyltransferase | Succinyl-CoA + L-Homoserine → CoA + O-Succinyl-L-homoserine | cytosol | 2.3.1.46 | gva:HMPREF0424_0141 | -
rxn01303_c: Acetyl-CoA:L-homoserine O-acetyltransferase | Acetyl-CoA + L-Homoserine → O-Acetyl-L-homoserine + CoA | cytosol | 2.3.1.31 | gva:HMPREF0424_0141 | -
rxn35281_c: O-Acetyl-L-Homoserine:Hydrogen Sulfide S-(3-Amino-3-Carboxypropyl)Transferase | H2S + O-Acetyl-L-homoserine → Acetate + Homocysteine | cytosol | 2.5.1.49, 4.2.99.10 | gva:HMPREF0424_0640 | -
rxn35284_c: 5-Methyltetrahydropteroyltriglutamate---Homocysteine S-Methyltransferase | 5-Methyltetrahydropteroyltri-L-glutamate + Homocysteine → Tetrahydropteroyltri-L-glutamate + L-Methionine | cytosol | 2.1.1.14 | gva:HMPREF0424_0934 | -
rxn28979_c: Methionine Adenosyltransferase | H2O + ATP + L-Methionine → Phosphate + PPi + S-Adenosyl-L-methionine + H+ | cytosol | 2.5.1.6 | gva:HMPREF0424_0913 or geq:CG018_04705 | -
rxn35283_c: DNA (cytosine-5-)-methyltransferase | DNA cytosine + S-Adenosyl-L-methionine ⇌ DNA 5-methylcytosine + S-Adenosyl-homocysteine + H+ | cytosol | 2.1.1.37 | rto:RTO_14860 or dsw:QR90_05065 or mani:DP067_03585 | -
rxn00143_c: S-Adenosyl-L-homocysteine homocysteinylribohydrolase | H2O + S-Adenosyl-homocysteine ⇌ S-Ribosylhomocysteine + Adenine | cytosol | 3.2.2.9 | gva:HMPREF0424_0220 | -
rxn30734_c: 5'-methylthioadenosine nucleosidase | 5-Methylthioadenosine + H2O ⇌ 5-Methylthio-D-ribose + Adenine | cytosol | 3.2.2.16, 3.2.2.9 | gva:HMPREF0424_0220 | -
rxn14169_c: S-(5-deoxy-D-ribos-5-yl)-L-homocysteine homocysteine-lyase[(4S)-4,5-dihydroxypentan-2,3-dione-forming] | S-Ribosylhomocysteine → N-(3-Oxododecanoyl)homoserine lactone + Homocysteine | cytosol | 4.4.1.21 | gva:HMPREF0424_1054 | -
rxn35345_c: 5-Methyltetrahydrofolate:L-homocysteine S-methyltransferase | Homocysteine + 5-Methyltetrahydrofolate ⇌ L-Methionine + Tetrahydrofolate | cytosol | 2.1.1.13 | daa:AKL17_2636 | -
rxn00426_c: L-Serine hydro-lyase (deaminating) | L-Serine ⇌ Dehydroalanine + H2O | cytosol | 4.3.1.17 | gva:HMPREF0424_0569 | -
rxn27109_c: Serine Acetyltransferase | Acetyl-CoA + L-Serine ⇌ CoA + O-Acetyl-L-serine | cytosol | 2.3.1.30 | gvh:HMPREF9231_0552 or mpl:Mpal_1220 | -
rxn32343_c: Cysteine Synthase | H2S + O-Acetyl-L-serine → Acetate + L-Cysteine | cytosol | 2.5.1.47, 2.5.1.65 | gvg:HMPREF0421_21031 or pfla:Pflav_073950 | -
rxn34671_c: CGT | Mercaptopyruvate + L-Glutamate ⇌ L-Cysteine + 2-Oxoglutarate | cytosol | 2.6.1.1, 2.6.1.3 | gva:HMPREF0424_1220 | -
rxn33740_c: L-Cysteate:2-oxoglutarate aminotransferase | L-Cysteate + 2-Oxoglutarate ⇌ 3-Sulfopyruvate + L-Glutamate | cytosol | 2.6.1.1 | gva:HMPREF0424_1220 | -
rxn33295_c: 3-Sulfino-L-Alanine:2-Oxoglutarate Aminotransferase | 3-Sulfinoalanine + 2-Oxoglutarate ⇌ 3-Sulfinopyruvate + L-Glutamate | cytosol | 2.6.1.1 | gva:HMPREF0424_1220 | -
rxn04934_c: (R)-2-hydroxyacid:NAD+ oxidoreductase | (2R)-3-Sulfolactate + NAD ⇌ NADH + H+ + 3-Sulfopyruvate | cytosol | 1.1.1.272, 1.1.1.337 | gva:HMPREF0424_0584 | -
rxn02228_c: 3-Mercaptolactate:NAD+ oxidoreductase | 3-Mercaptolactate + NAD ⇌ NADH + H+ + Mercaptopyruvate | cytosol | 1.1.1.27 | gva:HMPREF0424_0663 | -

Genes: gva:HMPREF0424_1220, gva:HMPREF0424_0141, rto:RTO_14860, dsw:QR90_05065, mani:DP067_03585, gva:HMPREF0424_1054, gva:HMPREF0424_0569, gvg:HMPREF0421_21031, pfla:Pflav_073950, gva:HMPREF0424_0640, gva:HMPREF0424_0934, gvh:HMPREF9231_0552, mpl:Mpal_1220, gva:HMPREF0424_0913, geq:CG018_04705, daa:AKL17_2636, gva:HMPREF0424_0584, gva:HMPREF0424_0663, gva:HMPREF0424_0220